acAMD-2_SEED_model (celawson87/reverseEcology): Peptidoglycan biosynthesis
Organism: an organism or community that the file does not name
4 reactions and 2 genes.
The model file names no subsystems; reactions are grouped by the subsystem or pathway that their identifiers have in BiGG, VMH, KEGG or MetaCyc, so a group may be only a fragment of its pathway.

reaction | equation | compartment | EC | gene rule | PMID
rxn03904_c0: UDPMurAc(oyl-L-Ala-D-gamma-Glu-L-Lys-D-Ala-D-Ala):undecaprenyl- | UDP-N-acetylmuramoyl-L-alanyl-D-glutamyl-6-carboxy-L-lysyl-D-alanyl- D-alanine + Undecaprenylphosphate <-> Undecaprenyl-diphospho-N-acetylmuramoyl-L-alanyl-D-glutamyl-meso-2-6-diaminopimeloyl-D-alanyl-D-alanine + UMP | cytosol_0 | 2.7.8.13 | kb|g.261678.CDS.142 | -
rxn03903_c0: UDPMurAc(oyl-L-Ala-D-gamma-Glu-L-Lys-D-Ala-D-Ala):undecaprenyl- | UDPMurAc(oyl-L-Ala-D-gamma-Glu-L-Lys-D-Ala-D-Ala) + Undecaprenylphosphate <-> UMP + MurAc(oyl-L-Ala-D-gamma-Glu-L-Lys-D-Ala-D-Ala)-diphospho- undecaprenol | cytosol_0 | 2.7.8.13 | kb|g.261678.CDS.142 | -
rxn03933_c0: UDP-N-acetylglucosamine-N-acetylmuramyl-(pentapeptide)pyrophosphoryl-undecaprenol N-acetylglucosamine transferase | MurAc(oyl-L-Ala-D-gamma-Glu-L-Lys-D-Ala-D-Ala)-diphospho- undecaprenol + UDP-N-acetylglucosamine <-> UDP + Undecaprenyl-diphospho-N-acetylmuramoyl-(N-acetylglucosamine)-L-alanyl-gamma-D-glutamyl-L-lysyl-D-alanyl-D-alanine | cytosol_0 | 2.4.1.227 | kb|g.261678.CDS.139 | -
rxn03408_c0: UDP-N-acetylglucosamine-N-acetylmuramyl-(pentapeptide)pyrophosphoryl-undecaprenol N-acetylglucosamine transferase | Undecaprenyl-diphospho-N-acetylmuramoyl-L-alanyl-D-glutamyl-meso-2-6-diaminopimeloyl-D-alanyl-D-alanine + UDP-N-acetylglucosamine <-> UDP + Undecaprenyl-diphospho-N-acetylmuramoyl--N-acetylglucosamine-L-ala-D-glu-meso-2-6-diaminopimeloyl-D-ala-D-ala | cytosol_0 | 2.4.1.227 | kb|g.261678.CDS.139 | -